Fatty acid metabolism - Shigella sp. PIB
KEGG pathway shig01212
Organism: Shigella sp. PIB (Prokaryotes > Bacteria > Enterobacteria > Shigella)
Derived from the reference map by orthology, which does not show that the pathway is active here.
Only part of this genome's gene assignments is listed here.
Class: Pathway map

## Fatty acid biosynthesis, elongation (module M00083, complete in this genome)
1. Acetyl-[acyl-carrier protein] + Malonyl-[acyl-carrier protein] => Acetoacetyl-[acp]. Acetyl-[acyl-carrier protein] + Malonyl-[acyl-carrier protein] <=> Acetoacetyl-[acp] + CO2 + Acyl-carrier protein (R04355, EC 2.3.1.41). Catalysed by 3-oxoacyl-[acyl-carrier-protein] synthase I: LXH19_01355.
2. Acetoacetyl-[acp] => (3R)-3-Hydroxybutanoyl-[acyl-carrier protein]. Reaction R04533.
3. (3R)-3-Hydroxybutanoyl-[acyl-carrier protein] => But-2-enoyl-[acyl-carrier protein]. (3R)-3-Hydroxybutanoyl-[acyl-carrier protein] <=> But-2-enoyl-[acyl-carrier protein] + H2O (R04428, EC 4.2.1.59). Catalysed by 3-hydroxyacyl-[acyl-carrier protein] dehydratase / trans-2-decenoyl-[acyl-carrier protein] isomerase: fabA (LXH19_13840); 3-hydroxyacyl-[acyl-carrier-protein] dehydratase: fabZ (LXH19_17875).
4. But-2-enoyl-[acyl-carrier protein] => Butyryl-[acp]. Butyryl-[acp] + NAD+ <=> But-2-enoyl-[acyl-carrier protein] + NADH + H+ (R04429, EC 1.3.1.9). Catalysed by enoyl-[acyl-carrier protein] reductase I: fabI (LXH19_12240). Alternatively: Butyryl-[acp] + NADP+ <=> But-2-enoyl-[acyl-carrier protein] + NADPH + H+ (R04430, EC 1.3.1.10). Catalysed by enoyl-[acyl-carrier protein] reductase I: fabI.
5. Butyryl-[acp] + Malonyl-[acyl-carrier protein] => 3-Oxohexanoyl-[acp]. Butyryl-[acp] + Malonyl-[acyl-carrier protein] <=> 3-Oxohexanoyl-[acp] + CO2 + Acyl-carrier protein (R04952, EC 2.3.1.41). Catalysed by 3-oxoacyl-[acyl-carrier-protein] synthase I: LXH19_01355.
6. 3-Oxohexanoyl-[acp] => (3R)-3-Hydroxyhexanoyl-[acyl-carrier protein]. Reaction R04953.
7. (3R)-3-Hydroxyhexanoyl-[acyl-carrier protein] => trans-Hex-2-enoyl-[acp]. (3R)-3-Hydroxyhexanoyl-[acyl-carrier protein] <=> trans-Hex-2-enoyl-[acp] + H2O (R04954, EC 4.2.1.59). Catalysed by 3-hydroxyacyl-[acyl-carrier protein] dehydratase / trans-2-decenoyl-[acyl-carrier protein] isomerase: fabA; 3-hydroxyacyl-[acyl-carrier-protein] dehydratase: fabZ.
8. trans-Hex-2-enoyl-[acp] => Hexanoyl-[acp]. Hexanoyl-[acp] + NAD+ <=> trans-Hex-2-enoyl-[acp] + NADH + H+ (R04955, EC 1.3.1.9). Catalysed by enoyl-[acyl-carrier protein] reductase I: fabI. Alternatively: Hexanoyl-[acp] + NADP+ <=> trans-Hex-2-enoyl-[acp] + NADPH + H+ (R04956, EC 1.3.1.10). Catalysed by enoyl-[acyl-carrier protein] reductase I: fabI.
9. Hexanoyl-[acp] + Malonyl-[acyl-carrier protein] => 3-Oxooctanoyl-[acp]. Hexanoyl-[acp] + Malonyl-[acyl-carrier protein] <=> 3-Oxooctanoyl-[acp] + CO2 + Acyl-carrier protein (R04957, EC 2.3.1.41). Catalysed by 3-oxoacyl-[acyl-carrier-protein] synthase I: LXH19_01355.
10. 3-Oxooctanoyl-[acp] => (3R)-3-Hydroxyoctanoyl-[acyl-carrier protein]. Reaction R04536.
11. (3R)-3-Hydroxyoctanoyl-[acyl-carrier protein] => trans-Oct-2-enoyl-[acp]. (3R)-3-Hydroxyoctanoyl-[acyl-carrier protein] <=> trans-Oct-2-enoyl-[acp] + H2O (R04537, EC 4.2.1.59). Catalysed by 3-hydroxyacyl-[acyl-carrier protein] dehydratase / trans-2-decenoyl-[acyl-carrier protein] isomerase: fabA; 3-hydroxyacyl-[acyl-carrier-protein] dehydratase: fabZ.
12. trans-Oct-2-enoyl-[acp] => Octanoyl-[acp]. Octanoyl-[acp] + NAD+ <=> trans-Oct-2-enoyl-[acp] + NADH + H+ (R04958, EC 1.3.1.9). Catalysed by enoyl-[acyl-carrier protein] reductase I: fabI. Alternatively: Octanoyl-[acp] + NADP+ <=> trans-Oct-2-enoyl-[acp] + NADPH + H+ (R04959, EC 1.3.1.10). Catalysed by enoyl-[acyl-carrier protein] reductase I: fabI.
13. Octanoyl-[acp] + Malonyl-[acyl-carrier protein] => 3-Oxodecanoyl-[acp]. Octanoyl-[acp] + Malonyl-[acyl-carrier protein] <=> 3-Oxodecanoyl-[acp] + CO2 + Acyl-carrier protein (R04960, EC 2.3.1.41). Catalysed by 3-oxoacyl-[acyl-carrier-protein] synthase I: LXH19_01355.
14. 3-Oxodecanoyl-[acp] => (3R)-3-Hydroxydecanoyl-[acyl-carrier protein]. Reaction R04534.
15. (3R)-3-Hydroxydecanoyl-[acyl-carrier protein] => trans-Dec-2-enoyl-[acp]. (3R)-3-Hydroxydecanoyl-[acyl-carrier protein] <=> trans-Dec-2-enoyl-[acp] + H2O (R04535, EC 4.2.1.59). Catalysed by 3-hydroxyacyl-[acyl-carrier protein] dehydratase / trans-2-decenoyl-[acyl-carrier protein] isomerase: fabA; 3-hydroxyacyl-[acyl-carrier-protein] dehydratase: fabZ.
16. trans-Dec-2-enoyl-[acp] => Decanoyl-[acp]. Decanoyl-[acp] + NAD+ <=> trans-Dec-2-enoyl-[acp] + NADH + H+ (R04961, EC 1.3.1.9). Catalysed by enoyl-[acyl-carrier protein] reductase I: fabI. Alternatively: Decanoyl-[acp] + NADP+ <=> trans-Dec-2-enoyl-[acp] + NADPH + H+ (R04962, EC 1.3.1.10). Catalysed by enoyl-[acyl-carrier protein] reductase I: fabI.
17. Decanoyl-[acp] + Malonyl-[acyl-carrier protein] => 3-Oxododecanoyl-[acp]. Decanoyl-[acp] + Malonyl-[acyl-carrier protein] <=> 3-Oxododecanoyl-[acp] + CO2 + Acyl-carrier protein (R04963, EC 2.3.1.41). Catalysed by 3-oxoacyl-[acyl-carrier-protein] synthase I: LXH19_01355.
18. 3-Oxododecanoyl-[acp] => (3R)-3-Hydroxydodecanoyl-[acyl-carrier protein]. Reaction R04964.
19. (3R)-3-Hydroxydodecanoyl-[acyl-carrier protein] => trans-Dodec-2-enoyl-[acp]. (3R)-3-Hydroxydodecanoyl-[acyl-carrier protein] <=> trans-Dodec-2-enoyl-[acp] + H2O (R04965, EC 4.2.1.59). Catalysed by 3-hydroxyacyl-[acyl-carrier protein] dehydratase / trans-2-decenoyl-[acyl-carrier protein] isomerase: fabA; 3-hydroxyacyl-[acyl-carrier-protein] dehydratase: fabZ.
20. trans-Dodec-2-enoyl-[acp] => Dodecanoyl-[acyl-carrier protein]. Dodecanoyl-[acyl-carrier protein] + NAD+ <=> trans-Dodec-2-enoyl-[acp] + NADH + H+ (R04724, EC 1.3.1.9). Catalysed by enoyl-[acyl-carrier protein] reductase I: fabI. Alternatively: Dodecanoyl-[acyl-carrier protein] + NADP+ <=> trans-Dodec-2-enoyl-[acp] + NADPH + H+ (R04725, EC 1.3.1.10). Catalysed by enoyl-[acyl-carrier protein] reductase I: fabI.
21. Dodecanoyl-[acyl-carrier protein] + Malonyl-[acyl-carrier protein] => 3-Oxotetradecanoyl-[acp]. Dodecanoyl-[acyl-carrier protein] + Malonyl-[acyl-carrier protein] <=> 3-Oxotetradecanoyl-[acp] + CO2 + Acyl-carrier protein (R04726, EC 2.3.1.41). Catalysed by 3-oxoacyl-[acyl-carrier-protein] synthase I: LXH19_01355.
22. 3-Oxotetradecanoyl-[acp] => (3R)-3-Hydroxytetradecanoyl-[acyl-carrier protein]. Reaction R04566.
23. (3R)-3-Hydroxytetradecanoyl-[acyl-carrier protein] => trans-Tetradec-2-enoyl-[acp]. (3R)-3-Hydroxytetradecanoyl-[acyl-carrier protein] <=> trans-Tetradec-2-enoyl-[acp] + H2O (R04568, EC 4.2.1.59). Catalysed by 3-hydroxyacyl-[acyl-carrier protein] dehydratase / trans-2-decenoyl-[acyl-carrier protein] isomerase: fabA; 3-hydroxyacyl-[acyl-carrier-protein] dehydratase: fabZ.
24. trans-Tetradec-2-enoyl-[acp] => Tetradecanoyl-[acp]. Tetradecanoyl-[acp] + NAD+ <=> trans-Tetradec-2-enoyl-[acp] + NADH + H+ (R04966, EC 1.3.1.9). Catalysed by enoyl-[acyl-carrier protein] reductase I: fabI. Alternatively: Tetradecanoyl-[acp] + NADP+ <=> trans-Tetradec-2-enoyl-[acp] + NADPH + H+ (R04967, EC 1.3.1.10). Catalysed by enoyl-[acyl-carrier protein] reductase I: fabI.
25. Tetradecanoyl-[acp] + Malonyl-[acyl-carrier protein] => 3-Oxohexadecanoyl-[acp]. Tetradecanoyl-[acp] + Malonyl-[acyl-carrier protein] <=> 3-Oxohexadecanoyl-[acp] + CO2 + Acyl-carrier protein (R04968, EC 2.3.1.41). Catalysed by 3-oxoacyl-[acyl-carrier-protein] synthase I: LXH19_01355.
26. 3-Oxohexadecanoyl-[acp] => (3R)-3-Hydroxypalmitoyl-[acyl-carrier protein]. Reaction R04543.
27. (3R)-3-Hydroxypalmitoyl-[acyl-carrier protein] => trans-Hexadec-2-enoyl-[acp]. (3R)-3-Hydroxypalmitoyl-[acyl-carrier protein] <=> trans-Hexadec-2-enoyl-[acp] + H2O (R04544, EC 4.2.1.59). Catalysed by 3-hydroxyacyl-[acyl-carrier protein] dehydratase / trans-2-decenoyl-[acyl-carrier protein] isomerase: fabA; 3-hydroxyacyl-[acyl-carrier-protein] dehydratase: fabZ.
28. trans-Hexadec-2-enoyl-[acp] => Hexadecanoyl-[acp]. Hexadecanoyl-[acp] + NAD+ <=> trans-Hexadec-2-enoyl-[acp] + NADH + H+ (R04969, EC 1.3.1.9). Catalysed by enoyl-[acyl-carrier protein] reductase I: fabI. Alternatively: Hexadecanoyl-[acp] + NADP+ <=> trans-Hexadec-2-enoyl-[acp] + NADPH + H+ (R04970, EC 1.3.1.10). Catalysed by enoyl-[acyl-carrier protein] reductase I: fabI.

## beta-Oxidation (module M00087, complete in this genome)
1. Palmitoyl-CoA => trans-Hexadec-2-enoyl-CoA. Palmitoyl-CoA + FAD <=> trans-Hexadec-2-enoyl-CoA + FADH2 (R01279, EC 1.3.99.-). Catalysed by acyl-CoA dehydrogenase: fadE (LXH19_17540).
2. trans-Hexadec-2-enoyl-CoA <=> (S)-3-Hydroxyhexadecanoyl-CoA. (S)-3-Hydroxyhexadecanoyl-CoA <=> trans-Hexadec-2-enoyl-CoA + H2O (R04738, EC 4.2.1.17). Catalysed by 3-hydroxyacyl-CoA dehydrogenase / enoyl-CoA hydratase / 3-hydroxybutyryl-CoA epimerase: fadJ (LXH19_07375); 3-hydroxyacyl-CoA dehydrogenase / enoyl-CoA hydratase / 3-hydroxybutyryl-CoA epimerase / enoyl-CoA isomerase: fadB (LXH19_21645).
3. (S)-3-Hydroxyhexadecanoyl-CoA <=> 3-Oxopalmitoyl-CoA. (S)-3-Hydroxyhexadecanoyl-CoA + NAD+ <=> 3-Oxopalmitoyl-CoA + NADH + H+ (R04737, EC 1.1.1.35). Catalysed by 3-hydroxyacyl-CoA dehydrogenase / enoyl-CoA hydratase / 3-hydroxybutyryl-CoA epimerase: fadJ; 3-hydroxyacyl-CoA dehydrogenase / enoyl-CoA hydratase / 3-hydroxybutyryl-CoA epimerase / enoyl-CoA isomerase: fadB.
4. 3-Oxopalmitoyl-CoA <=> Tetradecanoyl-CoA + Acetyl-CoA. Tetradecanoyl-CoA + Acetyl-CoA <=> CoA + 3-Oxopalmitoyl-CoA (R03991, EC 2.3.1.16). Catalysed by acetyl-CoA acyltransferase: fadI (LXH19_07370), fadA (LXH19_21650).
5. Tetradecanoyl-CoA => trans-Tetradec-2-enoyl-CoA. Tetradecanoyl-CoA + FAD <=> trans-Tetradec-2-enoyl-CoA + FADH2 (R03990, EC 1.3.99.-). Catalysed by acyl-CoA dehydrogenase: fadE.
6. trans-Tetradec-2-enoyl-CoA <=> (S)-3-Hydroxytetradecanoyl-CoA. (S)-3-Hydroxytetradecanoyl-CoA <=> trans-Tetradec-2-enoyl-CoA + H2O (R04740, EC 4.2.1.17). Catalysed by 3-hydroxyacyl-CoA dehydrogenase / enoyl-CoA hydratase / 3-hydroxybutyryl-CoA epimerase: fadJ; 3-hydroxyacyl-CoA dehydrogenase / enoyl-CoA hydratase / 3-hydroxybutyryl-CoA epimerase / enoyl-CoA isomerase: fadB.
7. (S)-3-Hydroxytetradecanoyl-CoA <=> 3-Oxotetradecanoyl-CoA. (S)-3-Hydroxytetradecanoyl-CoA + NAD+ <=> 3-Oxotetradecanoyl-CoA + NADH (R04739, EC 1.1.1.35). Catalysed by 3-hydroxyacyl-CoA dehydrogenase / enoyl-CoA hydratase / 3-hydroxybutyryl-CoA epimerase: fadJ; 3-hydroxyacyl-CoA dehydrogenase / enoyl-CoA hydratase / 3-hydroxybutyryl-CoA epimerase / enoyl-CoA isomerase: fadB.
8. 3-Oxotetradecanoyl-CoA <=> Lauroyl-CoA + Acetyl-CoA. Lauroyl-CoA + Acetyl-CoA <=> CoA + 3-Oxotetradecanoyl-CoA (R03858, EC 2.3.1.16). Catalysed by acetyl-CoA acyltransferase: fadI, fadA.
9. Lauroyl-CoA => 2-trans-Dodecenoyl-CoA. Lauroyl-CoA + FAD <=> 2-trans-Dodecenoyl-CoA + FADH2 (R03857, EC 1.3.99.-). Catalysed by acyl-CoA dehydrogenase: fadE.
10. 2-trans-Dodecenoyl-CoA <=> (S)-3-Hydroxydodecanoyl-CoA. (S)-3-Hydroxydodecanoyl-CoA <=> 2-trans-Dodecenoyl-CoA + H2O (R04170, EC 4.2.1.17). Catalysed by 3-hydroxyacyl-CoA dehydrogenase / enoyl-CoA hydratase / 3-hydroxybutyryl-CoA epimerase: fadJ; 3-hydroxyacyl-CoA dehydrogenase / enoyl-CoA hydratase / 3-hydroxybutyryl-CoA epimerase / enoyl-CoA isomerase: fadB.
11. (S)-3-Hydroxydodecanoyl-CoA <=> 3-Oxododecanoyl-CoA. (S)-3-Hydroxydodecanoyl-CoA + NAD+ <=> 3-Oxododecanoyl-CoA + NADH + H+ (R04741, EC 1.1.1.35). Catalysed by 3-hydroxyacyl-CoA dehydrogenase / enoyl-CoA hydratase / 3-hydroxybutyryl-CoA epimerase: fadJ; 3-hydroxyacyl-CoA dehydrogenase / enoyl-CoA hydratase / 3-hydroxybutyryl-CoA epimerase / enoyl-CoA isomerase: fadB.
12. 3-Oxododecanoyl-CoA <=> Decanoyl-CoA + Acetyl-CoA. Decanoyl-CoA + Acetyl-CoA <=> CoA + 3-Oxododecanoyl-CoA (R04742, EC 2.3.1.16). Catalysed by acetyl-CoA acyltransferase: fadI, fadA.
13. Decanoyl-CoA => trans-Dec-2-enoyl-CoA. Decanoyl-CoA + FAD <=> trans-Dec-2-enoyl-CoA + FADH2 (R04754, EC 1.3.99.-). Catalysed by acyl-CoA dehydrogenase: fadE.
14. trans-Dec-2-enoyl-CoA <=> (S)-Hydroxydecanoyl-CoA. (S)-Hydroxydecanoyl-CoA <=> trans-Dec-2-enoyl-CoA + H2O (R04744, EC 4.2.1.17). Catalysed by 3-hydroxyacyl-CoA dehydrogenase / enoyl-CoA hydratase / 3-hydroxybutyryl-CoA epimerase: fadJ; 3-hydroxyacyl-CoA dehydrogenase / enoyl-CoA hydratase / 3-hydroxybutyryl-CoA epimerase / enoyl-CoA isomerase: fadB.
15. (S)-Hydroxydecanoyl-CoA <=> 3-Oxodecanoyl-CoA. Reaction R04743.
16. 3-Oxodecanoyl-CoA <=> Octanoyl-CoA + Acetyl-CoA. Octanoyl-CoA + Acetyl-CoA <=> CoA + 3-Oxodecanoyl-CoA (R03778, EC 2.3.1.16). Catalysed by acetyl-CoA acyltransferase: fadI, fadA.
17. Octanoyl-CoA => trans-Oct-2-enoyl-CoA. Octanoyl-CoA + FAD <=> trans-Oct-2-enoyl-CoA + FADH2 (R03777, EC 1.3.99.-). Catalysed by acyl-CoA dehydrogenase: fadE.
18. trans-Oct-2-enoyl-CoA <=> (S)-3-Hydroxyoctanoyl-CoA. (S)-3-Hydroxyoctanoyl-CoA <=> trans-Oct-2-enoyl-CoA + H2O (R04746, EC 4.2.1.17). Catalysed by 3-hydroxyacyl-CoA dehydrogenase / enoyl-CoA hydratase / 3-hydroxybutyryl-CoA epimerase: fadJ; 3-hydroxyacyl-CoA dehydrogenase / enoyl-CoA hydratase / 3-hydroxybutyryl-CoA epimerase / enoyl-CoA isomerase: fadB.
19. (S)-3-Hydroxyoctanoyl-CoA <=> 3-Oxooctanoyl-CoA. (S)-3-Hydroxyoctanoyl-CoA + NAD+ <=> 3-Oxooctanoyl-CoA + NADH + H+ (R04745, EC 1.1.1.35). Catalysed by 3-hydroxyacyl-CoA dehydrogenase / enoyl-CoA hydratase / 3-hydroxybutyryl-CoA epimerase: fadJ; 3-hydroxyacyl-CoA dehydrogenase / enoyl-CoA hydratase / 3-hydroxybutyryl-CoA epimerase / enoyl-CoA isomerase: fadB.
20. 3-Oxooctanoyl-CoA <=> Hexanoyl-CoA + Acetyl-CoA. Hexanoyl-CoA + Acetyl-CoA <=> CoA + 3-Oxooctanoyl-CoA (R04747, EC 2.3.1.16). Catalysed by acetyl-CoA acyltransferase: fadI, fadA.
21. Hexanoyl-CoA => trans-Hex-2-enoyl-CoA. Hexanoyl-CoA + FAD <=> trans-Hex-2-enoyl-CoA + FADH2 (R04751, EC 1.3.99.-). Catalysed by acyl-CoA dehydrogenase: fadE.
22. trans-Hex-2-enoyl-CoA <=> (S)-Hydroxyhexanoyl-CoA. (S)-Hydroxyhexanoyl-CoA <=> trans-Hex-2-enoyl-CoA + H2O (R04749, EC 4.2.1.17). Catalysed by 3-hydroxyacyl-CoA dehydrogenase / enoyl-CoA hydratase / 3-hydroxybutyryl-CoA epimerase: fadJ; 3-hydroxyacyl-CoA dehydrogenase / enoyl-CoA hydratase / 3-hydroxybutyryl-CoA epimerase / enoyl-CoA isomerase: fadB.
23. (S)-Hydroxyhexanoyl-CoA <=> 3-Oxohexanoyl-CoA. (S)-Hydroxyhexanoyl-CoA + NAD+ <=> 3-Oxohexanoyl-CoA + NADH + H+ (R04748, EC 1.1.1.35). Catalysed by 3-hydroxyacyl-CoA dehydrogenase / enoyl-CoA hydratase / 3-hydroxybutyryl-CoA epimerase: fadJ; 3-hydroxyacyl-CoA dehydrogenase / enoyl-CoA hydratase / 3-hydroxybutyryl-CoA epimerase / enoyl-CoA isomerase: fadB.
24. 3-Oxohexanoyl-CoA <=> Butanoyl-CoA + Acetyl-CoA. Acetyl-CoA + Butanoyl-CoA <=> CoA + 3-Oxohexanoyl-CoA (R01177, EC 2.3.1.16). Catalysed by acetyl-CoA acyltransferase: fadI, fadA.
25. Butanoyl-CoA <=> Crotonoyl-CoA. Butanoyl-CoA + FAD <=> FADH2 + Crotonoyl-CoA (R01175, EC 1.3.99.-). Catalysed by acyl-CoA dehydrogenase: fadE.
26. Crotonoyl-CoA <=> (S)-3-Hydroxybutanoyl-CoA. (S)-3-Hydroxybutanoyl-CoA <=> Crotonoyl-CoA + H2O (R03026, EC 4.2.1.17). Catalysed by 3-hydroxyacyl-CoA dehydrogenase / enoyl-CoA hydratase / 3-hydroxybutyryl-CoA epimerase: fadJ; 3-hydroxyacyl-CoA dehydrogenase / enoyl-CoA hydratase / 3-hydroxybutyryl-CoA epimerase / enoyl-CoA isomerase: fadB.
27. (S)-3-Hydroxybutanoyl-CoA <=> Acetoacetyl-CoA. (S)-3-Hydroxybutanoyl-CoA + NAD+ <=> Acetoacetyl-CoA + NADH + H+ (R01975, EC 1.1.1.35). Catalysed by 3-hydroxyacyl-CoA dehydrogenase / enoyl-CoA hydratase / 3-hydroxybutyryl-CoA epimerase: fadJ; 3-hydroxyacyl-CoA dehydrogenase / enoyl-CoA hydratase / 3-hydroxybutyryl-CoA epimerase / enoyl-CoA isomerase: fadB.
28. Acetoacetyl-CoA <=> Acetyl-CoA. 2 Acetyl-CoA <=> CoA + Acetoacetyl-CoA (R00238, EC 2.3.1.16). Catalysed by acetyl-CoA acyltransferase: fadI, fadA.

## Fatty acid biosynthesis, initiation (module M00082, partly present)
1. Acetyl-CoA => Malonyl-CoA. ATP + Acetyl-CoA + HCO3- <=> ADP + Orthophosphate + Malonyl-CoA (R00742, EC 6.4.1.2). Catalysed by acetyl-CoA carboxylase, biotin carboxylase subunit: accC (LXH19_02470); acetyl-CoA carboxylase carboxyl transferase subunit beta: accD (LXH19_07495); acetyl-CoA carboxylase biotin carboxyl carrier protein: accB (LXH19_02475).
2. Malonyl-CoA => Malonyl-[acyl-carrier protein]. Malonyl-CoA + Acyl-carrier protein <=> CoA + Malonyl-[acyl-carrier protein] (R01626, EC 2.3.1.39). Catalysed by [acyl-carrier-protein] S-malonyltransferase: fabD (LXH19_13230).
3. From the substrate of step 1: Acetyl-CoA => Acetyl-[acyl-carrier protein]. Reaction R01624.
4. Acetyl-[acyl-carrier protein] + Malonyl-[acyl-carrier protein] => Acetoacetyl-[acp]. Reaction R04355 (LXH19_01355), as in step 1 of module M00083.
* Alternative to steps 3-4: Acetyl-CoA + Malonyl-[acyl-carrier protein] => Acetoacetyl-[acp]. Acetyl-CoA + Malonyl-[acyl-carrier protein] <=> Acetoacetyl-[acp] + CoA + CO2 (R10707, EC 2.3.1.180). Catalysed by 3-oxoacyl-[acyl-carrier-protein] synthase III: fabH (LXH19_13235).

## Further reactions
* Hexadecanoic acid => Palmitoyl-CoA. ATP + Hexadecanoic acid + CoA <=> AMP + Palmitoyl-CoA + Diphosphate (R01280, EC 6.2.1.3). Catalysed by long-chain-fatty-acid---CoA ligase: fadD (LXH19_09930).
* Hexadecanoyl-[acp] => 3-Oxostearoyl-[acp]. Hexadecanoyl-[acp] + Malonyl-[acyl-carrier protein] <=> 3-Oxostearoyl-[acp] + Acyl-carrier protein + CO2 (R07762, EC 2.3.1.41). Catalysed by 3-oxoacyl-[acyl-carrier-protein] synthase I: LXH19_01355.
* (3R)-3-Hydroxyoctadecanoyl-[acyl-carrier protein] => (2E)-Octadecenoyl-[acp]. (3R)-3-Hydroxyoctadecanoyl-[acyl-carrier protein] <=> (2E)-Octadecenoyl-[acp] + H2O (R07764, EC 2.3.1.-, 4.2.1.-). Catalysed by 3-hydroxyacyl-[acyl-carrier-protein] dehydratase: fabZ.
* (2E)-Octadecenoyl-[acp] => Octadecanoyl-[acyl-carrier protein]. (2E)-Octadecenoyl-[acp] + NADH + H+ <=> Octadecanoyl-[acyl-carrier protein] + NAD+ (R07765, EC 1.3.1.9). Catalysed by enoyl-[acyl-carrier protein] reductase I: fabI.

## Modules complete in this genome
* beta-Oxidation, acyl-CoA synthesis (M00086)
* Fatty acid biosynthesis, elongation (M00083)
* beta-Oxidation (M00087)
